KBase model GCF_000819445.1: One carbon pool by folate
Organism: Corynebacterium humireducens NBRC 106098 = DSM 45392
8 reactions and 5 genes.
The model file names no subsystems; reactions are grouped by the subsystem or pathway that their identifiers have in BiGG, VMH, KEGG or MetaCyc, so a group may be only a fragment of its pathway.

- NADP + 5-Methyltetrahydrofolate ⇌ NADPH + H+ + 5-10-Methylenetetrahydrofolate in the cytosol. 5-methyltetrahydrofolate:NADP+ oxidoreductase (EC 1.5.1.20), encoded by B842_RS00110.
- NADP + 5-10-Methylenetetrahydrofolate ⇌ NADPH + 5-10-Methenyltetrahydrofolate in the cytosol. 5,10-methylenetetrahydrofolate:NADP+ oxidoreductase (EC 1.5.1.5), encoded by B842_RS02405.
- H2O + 5-10-Methenyltetrahydrofolate ⇌ H+ + 10-Formyltetrahydrofolate in the cytosol. 5,10-Methenyltetrahydrofolate 5-hydrolase(decyclizing) (EC 3.5.4.9), encoded by B842_RS06930 or B842_RS02405.
- ATP + Formate + Tetrahydrofolate ⇌ ADP + Phosphate + 10-Formyltetrahydrofolate in the cytosol. Formate:tetrahydrofolate ligase (ADP-forming) (EC 6.3.4.3), encoded by B842_RS06930.
- NAD + 5-Methyltetrahydrofolate ⇌ NADH + H+ + 5-10-Methylenetetrahydrofolate in the cytosol. 5-methyltetrahydrofolate:NAD+ oxidoreductase (EC 1.5.1.20), encoded by B842_RS00110.
- ATP + 5-Formyltetrahydrofolate → ADP + Phosphate + 5-10-Methenyltetrahydrofolate in the cytosol. 5-Formyltetrahydrofolate cyclo-ligase (ADP-forming) (EC 6.3.3.2), encoded by B842_RS03945.
- NADP + Tetrahydrofolate ⇌ NADPH + H+ + Dihydrofolate in the cytosol. 5,6,7,8-Tetrahydrofolate:NADP+ oxidoreductase (EC 1.5.1.3), encoded by B842_RS03615.
- NADP + Dihydrofolate ⇌ NADPH + H+ + Folate in the cytosol. Dihydrofolate:NADP+ oxidoreductase (EC 1.5.1.3), encoded by B842_RS03615.

Genes: B842_RS00110, B842_RS02405, B842_RS06930, B842_RS03945, B842_RS03615